Valine, leucine and isoleucine degradation in Yarrowia lipolytica
Subsystem of v4.1.2 (Halion1/dFBA-Y.lipo), a genome-scale metabolic model of Yarrowia lipolytica. It holds 55 reactions and 26 genes.

1. 2-oxo-4-methyl-3-carboxypentanoate decarboxylation, EC 2.6.1.42
   (2S)-2-isopropyl-3-oxosuccinate + H+ → 4-methyl-2-oxopentanoate + CO2  (cytoplasm)
   Genes: YALI0F19910g
   Note: Reaction included due to orthology and bidirectional BLAST with S. cerevisiae gene, added by getModelFromHomology

2. leucine transaminase, EC 2.6.1.42
   2-oxoglutarate + L-leucine ⇌ 4-methyl-2-oxopentanoate + L-glutamate  (cytoplasm)
   Genes: YALI0F19910g
   Evidence: PMID 9748245
   Note: Reaction included due to orthology and bidirectional BLAST with S. cerevisiae gene, added by getModelFromHomology

3. isoleucine transaminase, EC 2.6.1.42
   2-oxoglutarate + L-isoleucine ⇌ (S)-3-methyl-2-oxopentanoate + L-glutamate  (cytoplasm)
   Genes: YALI0F19910g
   Evidence: PMID 8798704
   Note: Reaction included due to orthology and bidirectional BLAST with S. cerevisiae gene, added by getModelFromHomology

4. valine transaminase, EC 2.6.1.42
   2-oxoglutarate + L-valine ⇌ 3-methyl-2-oxobutanoate + L-glutamate  (cytoplasm)
   Genes: YALI0F19910g
   Evidence: PMID 9748245
   Note: Reaction included due to orthology and bidirectional BLAST with S. cerevisiae gene, added by getModelFromHomology

5. 2-oxo-4-methyl-3-carboxypentanoate decarboxylation, EC 2.6.1.42
   (2S)-2-isopropyl-3-oxosuccinate + H+ → 4-methyl-2-oxopentanoate + CO2  (mitochondrion)
   Genes: YALI0D01265g
   Note: Reaction included due to orthology and bidirectional BLAST with S. cerevisiae gene, added by getModelFromHomology

6. leucine transaminase, EC 2.6.1.42
   2-oxoglutarate + L-leucine ⇌ 4-methyl-2-oxopentanoate + L-glutamate  (mitochondrion)
   Genes: YALI0D01265g
   Evidence: PMID 8798704
   Note: Reaction included due to orthology and bidirectional BLAST with S. cerevisiae gene, added by getModelFromHomology

7. 4-methyl-2-oxopentanoate dehydrogenase, EC 1.2.1.-
   4-methyl-2-oxopentanoate + CoA + NAD → CO2 + NADH + 3-methylbutanoyl-CoA  (mitochondrion)
   Genes: YALI0D08690g and YALI0F05038g and YALI0D20768g and YALI0D23815g
   Note: Manual curation from iYali4

8. 3-methylbutanoyl-CoA dehydrogenase;, EC 1.3.8.4
   FAD + 3-methylbutanoyl-CoA → FADH2 + 3-methylcrotonyl-CoA  (mitochondrion)
   Genes: YALI0D12573g
   Note: Manual curation from iYali4

9. 3-methylcrotonyl-CoA carboxylase, EC 6.4.1.4
   ATP + bicarbonate + 3-methylcrotonyl-CoA → ADP + phosphate + 3-methylglutaconyl-CoA  (mitochondrion)
   Genes: YALI0B14619g
   Note: Manual curation from iYali4

10. 3-methylglutaconyl-CoA dehydratase, EC 4.2.1.18
   H2O + 3-methylglutaconyl-CoA → 3-hydroxy-3-methylglutaryl-CoA  (mitochondrion)
   Note: Manual curation from iYali4

11. isoleucine transaminase, EC 2.6.1.42
   2-oxoglutarate + L-isoleucine ⇌ (S)-3-methyl-2-oxopentanoate + L-glutamate  (mitochondrion)
   Genes: YALI0D01265g
   Evidence: PMID 8798704
   Note: Reaction included due to orthology and bidirectional BLAST with S. cerevisiae gene, added by getModelFromHomology

12. (S)3-methyl-2-oxopentanoate dehydrogenase, EC 1.2.1.-
   (S)-3-methyl-2-oxopentanoate + CoA + NAD → CO2 + NADH + (S)-2-methylbutanoyl-CoA  (mitochondrion)
   Genes: YALI0D08690g and YALI0F05038g and YALI0D20768g and YALI0D23815g
   Note: Manual curation from iYali4

13. valine transaminase, mitochondiral, EC 2.6.1.42
   2-oxoglutarate + L-valine ⇌ 3-methyl-2-oxobutanoate + L-glutamate  (mitochondrion)
   Genes: YALI0D01265g
   Evidence: PMID 9748245
   Note: Reaction included due to orthology and bidirectional BLAST with S. cerevisiae gene, added by getModelFromHomology

14. 3-methyl-2-oxopentanoate dehydrogenase, EC 1.2.1.-
   3-methyl-2-oxobutanoate + CoA + NAD → CO2 + NADH + 2-methylpropanoyl-CoA  (mitochondrion)
   Genes: YALI0D08690g and YALI0F05038g and YALI0D20768g and YALI0D23815g
   Note: Manual curation from iYali4

15. 4-aminobutyrate transaminase, EC 2.6.1.19
   2-oxoglutarate + gamma-aminobutyrate → L-glutamate + succinic semialdehyde  (cytoplasm)
   Genes: YALI0E18238g
   Evidence: PMID 10590462
   Note: Reaction included due to bidirectional BLAST with S. cerevisiae gene, added by getModelFromHomology

16. acetyl-CoA C-acyltransferase (palmitoyl-CoA), EC 2.3.1.16
   3-oxooctadecanoyl-CoA + CoA → acetyl-CoA + palmitoyl-CoA  (peroxisome)
   Genes: YALI0E18568g
   Note: Reaction included due to orthology and bidirectional BLAST with S. cerevisiae gene, added by getModelFromHomology

17. acetyl-CoA C-acyltransferase (tetracosanoyl-CoA), EC 2.3.1.16
   3-oxohexacosanoyl-CoA + CoA → acetyl-CoA + tetracosanoyl-CoA  (peroxisome)
   Genes: YALI0E18568g
   Note: Reaction included due to orthology and bidirectional BLAST with S. cerevisiae gene, added by getModelFromHomology

18. acetyl-CoA C-acyltransferase (myristoyl-CoA), EC 2.3.1.16
   3-oxopalmitoyl-CoA + CoA → acetyl-CoA + myristoyl-CoA  (peroxisome)
   Genes: YALI0E18568g
   Note: Reaction included due to orthology and bidirectional BLAST with S. cerevisiae gene, added by getModelFromHomology

19. acetyl-CoA C-acetyltransferase, EC 2.3.1.9
   2 acetyl-CoA → acetoacetyl-CoA + CoA  (cytoplasm)
   Genes: YALI0B08536g or YALI0E11099g

20. hydroxymethylglutaryl CoA synthase, EC 2.3.3.10
   acetoacetyl-CoA + acetyl-CoA + H2O → 3-hydroxy-3-methylglutaryl-CoA + CoA + H+  (cytoplasm)
   Genes: YALI0F30481g
   Note: Reaction included due to orthology and bidirectional BLAST with S. cerevisiae gene, added by getModelFromHomology

21. acetyl-CoA C-acyltransferase (lauroyl-CoA), EC 2.3.1.16
   3-oxotetradecanoyl-CoA + CoA → acetyl-CoA + lauroyl-CoA  (peroxisome)
   Genes: YALI0E18568g
   Note: Reaction included due to orthology and bidirectional BLAST with S. cerevisiae gene, added by getModelFromHomology

22. acetyl-CoA C-acyltransferase (octanoyl-CoA), EC 2.3.1.16
   3-oxodecanoyl-CoA + CoA → acetyl-CoA + octanoyl-CoA  (peroxisome)
   Genes: YALI0E18568g
   Note: Reaction included due to orthology and bidirectional BLAST with S. cerevisiae gene, added by getModelFromHomology

23. acetyl-CoA C-acyltransferase (decanoyl-CoA), EC 2.3.1.16
   3-oxolauroyl-CoA + CoA → acetyl-CoA + decanoyl-CoA  (peroxisome)
   Genes: YALI0E18568g
   Note: Reaction included due to orthology and bidirectional BLAST with S. cerevisiae gene, added by getModelFromHomology

24. aldehyde dehydrogenase (acetaldehyde, NADP), EC 1.2.1.4
   acetaldehyde + H2O + NADP(+) → acetate + 2 H+ + NADPH  (cytoplasm)
   Genes: YALI0C03025g or YALI0D07942g or YALI0E00264g or YALI0F04444g
   Evidence: PMID 15256563
   Note: Reaction included due to orthology with S. cerevisiae gene, added by getModelFromHomology

25. aldehyde dehydrogenase (acetylaldehyde, NAD), EC 1.2.1.5
   acetaldehyde + H2O + NAD → acetate + 2 H+ + NADH  (mitochondrion)
   Genes: YALI0C03025g or YALI0D07942g or YALI0E00264g or YALI0F04444g
   Evidence: PMID 15256563
   Note: Reaction included due to orthology with S. cerevisiae gene, added by getModelFromHomology

26. aldehyde dehydrogenase (acetylaldehyde, NADP), EC 1.2.1.5
   acetaldehyde + H2O + NADP(+) → acetate + 2 H+ + NADPH  (mitochondrion)
   Genes: YALI0C03025g or YALI0D07942g or YALI0E00264g or YALI0F04444g
   Evidence: PMID 15256563
   Note: Reaction included due to orthology with S. cerevisiae gene, added by getModelFromHomology

27. aldehyde dehydrogenase (indole-3-acetaldehyde, NAD), EC 1.2.1.5
   H2O + indol-3-ylacetaldehyde + NAD → 2 H+ + indole-3-acetate + NADH  (mitochondrion)
   Genes: YALI0C03025g or YALI0D07942g or YALI0E00264g or YALI0F04444g
   Note: Reaction included due to orthology with S. cerevisiae gene, added by getModelFromHomology

28. aldehyde dehydrogenase (indole-3-acetaldehyde, NADP), EC 1.2.1.4
   H2O + indol-3-ylacetaldehyde + NADP(+) → 2 H+ + indole-3-acetate + NADPH  (cytoplasm)
   Genes: YALI0C03025g or YALI0D07942g or YALI0E00264g or YALI0F04444g
   Note: Reaction included due to orthology with S. cerevisiae gene, added by getModelFromHomology

29. aldehyde dehydrogenase (indole-3-acetaldehyde, NADP), EC 1.2.1.5
   H2O + indol-3-ylacetaldehyde + NADP(+) → 2 H+ + indole-3-acetate + NADPH  (mitochondrion)
   Genes: YALI0C03025g or YALI0D07942g or YALI0E00264g or YALI0F04444g
   Evidence: PMID 9675847
   Note: Reaction included due to orthology with S. cerevisiae gene, added by getModelFromHomology

30. Aminobutyraldehyde dehydrogenase, EC 1.2.1.5
   4-aminobutanal + H2O + NAD → gamma-aminobutyrate + 2 H+ + NADH  (mitochondrion)
   Genes: YALI0C03025g or YALI0D07942g or YALI0E00264g or YALI0F04444g

31. glycine cleavage system, EC 1.4.4.2, 1.8.1.4, 2.1.2.10
   L-glycine + NAD + THF → 5,10-methylenetetrahydrofolate + ammonium + CO2 + NADH  (mitochondrion)
   Genes: YALI0E00242g and YALI0F02849g and YALI0D20768g and YALI0A09856g
   Note: Reaction included due to orthology and bidirectional BLAST with S. cerevisiae gene, added by getModelFromHomology, manual curated grRules

32. pyruvate dehydrogenase, EC 1.2.4.1, 1.8.1.4, 2.3.1.12
   CoA + NAD + pyruvate → acetyl-CoA + CO2 + NADH  (mitochondrion)
   Genes: YALI0E27005g and YALI0F20702g and YALI0D20768g and YALI0B09845g and YALI0D23683g
   Evidence: PMID 8433986
   Note: Reaction included due to orthology and bidirectional BLAST with S. cerevisiae gene, added by getModelFromHomology, manual curated grRules

33. acetyl-CoA C-acetyltransferase, EC 2.3.1.9
   2 acetyl-CoA → acetoacetyl-CoA + CoA  (mitochondrion)
   Genes: YALI0B08536g or YALI0E11099g

34. hydroxymethylglutaryl CoA synthase, EC 2.3.3.10
   acetoacetyl-CoA + acetyl-CoA + H2O → 3-hydroxy-3-methylglutaryl-CoA + CoA + H+  (mitochondrion)
   Genes: YALI0F30481g
   Note: Reaction included due to orthology and bidirectional BLAST with S. cerevisiae gene, added by getModelFromHomology

35. tetrahydrofolate aminomethyltransferase, EC 1.4.4.2, 1.8.1.4, 2.1.2.10
   5,10-methenyl-THF + H2O → 5-formyltetrahydrofolic acid + H+  (mitochondrion)
   Genes: YALI0E00242g and YALI0F02849g and YALI0D20768g and YALI0A09856g
   Note: Reaction included due to orthology and bidirectional BLAST with S. cerevisiae gene, added by getModelFromHomology, manual curated grRules

36. acetyl-CoA C-acyltransferase (acetyl-CoA), EC 2.3.1.16
   CoA + acetoacetyl-CoA → 2 acetyl-CoA  (peroxisome)
   Genes: YALI0E18568g
   Evidence: PMID 12697341
   Note: Reaction included due to orthology and bidirectional BLAST with S. cerevisiae gene, added by getModelFromHomology

37. acetyl-CoA C-acyltransferase (butanoyl-CoA), EC 2.3.1.16
   CoA + 3-oxohexanoyl-CoA → acetyl-CoA + butanoyl-CoA  (peroxisome)
   Genes: YALI0E18568g
   Evidence: PMID 12697341
   Note: Reaction included due to orthology and bidirectional BLAST with S. cerevisiae gene, added by getModelFromHomology

38. acetyl-CoA C-acyltransferase (hexanoyl-CoA), EC 2.3.1.16
   CoA + 3-oxooctanoyl-CoA → acetyl-CoA + hexanoyl-CoA  (peroxisome)
   Genes: YALI0E18568g
   Evidence: PMID 12697341
   Note: Reaction included due to orthology and bidirectional BLAST with S. cerevisiae gene, added by getModelFromHomology

39. acetyl-CoA C-acyltransferase (stearoyl-CoA), EC 2.3.1.16
   CoA + 3-oxoicosanoyl-CoA → acetyl-CoA + stearoyl-CoA  (peroxisome)
   Genes: YALI0E18568g
   Evidence: PMID 12697341
   Note: Reaction included due to orthology and bidirectional BLAST with S. cerevisiae gene, added by getModelFromHomology

40. acetyl-CoA C-acyltransferase (icosanoyl-CoA), EC 2.3.1.16
   CoA + 3-oxodocosanoyl-CoA → acetyl-CoA + icosanoyl-CoA  (peroxisome)
   Genes: YALI0E18568g
   Evidence: PMID 12697341
   Note: Reaction included due to orthology and bidirectional BLAST with S. cerevisiae gene, added by getModelFromHomology

41. acetyl-CoA C-acyltransferase (docosanoyl-CoA), EC 2.3.1.16
   CoA + 3-oxotetracosanoyl-CoA → acetyl-CoA + docosanoyl-CoA  (peroxisome)
   Genes: YALI0E18568g
   Evidence: PMID 12697341
   Note: Reaction included due to orthology and bidirectional BLAST with S. cerevisiae gene, added by getModelFromHomology

42. acetyl-CoA C-acyltransferase (cis-tetradec-7-enoyl-CoA), EC 2.3.1.16
   CoA + 3-oxo-cis-hexadec-9-enoyl-CoA → acetyl-CoA + cis-tetradec-7-enoyl-CoA  (peroxisome)
   Genes: YALI0E18568g
   Evidence: PMID 12697341
   Note: Reaction included due to orthology and bidirectional BLAST with S. cerevisiae gene, added by getModelFromHomology

43. acetyl-CoA C-acyltransferase (cis-dodec-5-enoyl-CoA), EC 2.3.1.16
   CoA + 3-oxo-cis-tetradec-7-enoyl-CoA → acetyl-CoA + cis-dodec-5-enoyl-CoA  (peroxisome)
   Genes: YALI0E18568g
   Evidence: PMID 12697341
   Note: Reaction included due to orthology and bidirectional BLAST with S. cerevisiae gene, added by getModelFromHomology

44. acetyl-CoA C-acyltransferase (cis-dec-3-enoyl-CoA), EC 2.3.1.16
   CoA + 3-oxo-cis-dodec-5-enoyl-CoA → acetyl-CoA + cis-dec-3-enoyl-CoA  (peroxisome)
   Genes: YALI0E18568g
   Evidence: PMID 12697341
   Note: Reaction included due to orthology and bidirectional BLAST with S. cerevisiae gene, added by getModelFromHomology

45. acetyl-CoA C-acyltransferase (cis-hexadec-7-enoyl-CoA), EC 2.3.1.16
   CoA + 3-oxo-cis-octadec-9-enoyl-CoA → acetyl-CoA + cis-hexadec-7-enoyl-CoA  (peroxisome)
   Genes: YALI0E18568g
   Evidence: PMID 12697341
   Note: Reaction included due to orthology and bidirectional BLAST with S. cerevisiae gene, added by getModelFromHomology

46. acetyl-CoA C-acyltransferase (cis-tetradec-5-enoyl-CoA), EC 2.3.1.16
   CoA + 3-oxo-cis-hexadec-7-enoyl-CoA → acetyl-CoA + cis-tetradec-5-enoyl-CoA  (peroxisome)
   Genes: YALI0E18568g
   Evidence: PMID 12697341
   Note: Reaction included due to orthology and bidirectional BLAST with S. cerevisiae gene, added by getModelFromHomology

47. acetyl-CoA C-acyltransferase (cis-dodec-3-enoyl-CoA), EC 2.3.1.16
   CoA + 3-oxo-cis-tetradec-5-enoyl-CoA → acetyl-CoA + cis-dodec-3-enoyl-CoA  (peroxisome)
   Genes: YALI0E18568g
   Evidence: PMID 12697341
   Note: Reaction included due to orthology and bidirectional BLAST with S. cerevisiae gene, added by getModelFromHomology

48. glycine-cleavage complex (lipoamide), EC 1.4.4.2, 1.8.1.4, 2.1.2.10
   H+ + L-glycine + lipoamide → CO2 + S(8)-aminomethyldihydrolipoamide  (mitochondrion)
   Genes: YALI0E00242g and YALI0F02849g and YALI0D20768g and YALI0A09856g
   Note: Reaction included due to orthology and bidirectional BLAST with S. cerevisiae gene, added by getModelFromHomology, manual curated grRules

49. glycine-cleavage system (lipoamide), EC 1.4.4.2, 1.8.1.4, 2.1.2.10
   S(8)-aminomethyldihydrolipoamide + THF → 5,10-methylenetetrahydrofolate + ammonium + dihydrolipoamide  (mitochondrion)
   Genes: YALI0E00242g and YALI0F02849g and YALI0D20768g and YALI0A09856g
   Note: Reaction included due to orthology and bidirectional BLAST with S. cerevisiae gene, added by getModelFromHomology, manual curated grRules

50. glycine-cleavage complex (lipoamide), EC 1.2.4.2, 1.4.4.2, 1.8.1.4, 2.1.2.10, 2.3.1.61
   dihydrolipoamide + NAD → H+ + lipoamide + NADH  (mitochondrion)
   Genes: YALI0E00242g and YALI0F02849g and YALI0D20768g and YALI0A09856g
   Note: Reaction included due to orthology and bidirectional BLAST with S. cerevisiae gene, added by getModelFromHomology, manual curated grRules

51. oxoglutarate dehydrogenase (lipoamide), EC 1.2.4.2, 1.8.1.4, 2.3.1.61
   2-oxoglutarate + H+ + lipoamide → CO2 + S(8)-succinyldihydrolipoamide  (mitochondrion)
   Genes: YALI0E16929g and YALI0D20768g and YALI0E33517g
   Evidence: PMID 10224250
   Note: Reaction included due to bidirectional BLAST with S. cerevisiae gene, added by getModelFromHomology

52. oxoglutarate dehydrogenase (dihydrolipoamide S-succinyltransferase), EC 1.2.4.2, 1.8.1.4, 2.3.1.61
   CoA + S(8)-succinyldihydrolipoamide → dihydrolipoamide + succinyl-CoA  (mitochondrion)
   Genes: YALI0E16929g and YALI0D20768g and YALI0E33517g
   Evidence: PMID 2178788
   Note: Reaction included due to bidirectional BLAST with S. cerevisiae gene, added by getModelFromHomology

53. glycine-cleavage complex (lipoylprotein), EC 1.4.4.2, 1.8.1.4, 2.1.2.10
   H+ + L-glycine + lipoylprotein → CO2 + S(8)-aminomethyldihydrolipoylprotein  (mitochondrion)
   Genes: YALI0E00242g and YALI0F02849g and YALI0D20768g and YALI0A09856g
   Note: Reaction included due to orthology and bidirectional BLAST with S. cerevisiae gene, added by getModelFromHomology, manual curated grRules

54. glycine-cleavage complex (lipoylprotein), EC 1.4.4.2, 1.8.1.4, 2.1.2.10
   S(8)-aminomethyldihydrolipoylprotein + THF → 5,10-methylenetetrahydrofolate + ammonium + dihydrolipoylprotein  (mitochondrion)
   Genes: YALI0E00242g and YALI0F02849g and YALI0D20768g and YALI0A09856g
   Note: Reaction included due to orthology and bidirectional BLAST with S. cerevisiae gene, added by getModelFromHomology, manual curated grRules

55. glycine-cleavage complex (lipoylprotein), EC 1.4.4.2, 1.8.1.4, 2.1.2.10
   dihydrolipoylprotein + NAD → H+ + lipoylprotein + NADH  (mitochondrion)
   Genes: YALI0E00242g and YALI0F02849g and YALI0D20768g and YALI0A09856g
   Note: Reaction included due to orthology and bidirectional BLAST with S. cerevisiae gene, added by getModelFromHomology, manual curated grRules